Pathway: Carbon fixation in photosynthetic organisms - Rhodococcus sp. PAMC28705
KEGG pathway rhpm00710
Organism: Rhodococcus sp. PAMC28705 (Prokaryotes > Bacteria > Actinomycetota > Rhodococcus)
Projected from a reference pathway through KEGG orthologs, so not all of it need apply to this organism.
Only part of this genome's gene assignments is listed here.
Class: Metabolism > Energy metabolism

[Reactions]
* 3-Phospho-D-glyceroyl phosphate => D-Glyceraldehyde 3-phosphate. D-Glyceraldehyde 3-phosphate + Orthophosphate + NAD+ <=> 3-Phospho-D-glyceroyl phosphate + NADH + H+ (R01061, EC 1.2.1.12). Catalysed by glyceraldehyde 3-phosphate dehydrogenase (phosphorylating): gap (E5769_13405).
* D-Glyceraldehyde 3-phosphate + Glycerone phosphate => D-Fructose 1,6-bisphosphate. D-Fructose 1,6-bisphosphate <=> Glycerone phosphate + D-Glyceraldehyde 3-phosphate (R01068, EC 4.1.2.13). Catalysed by fructose-bisphosphate aldolase, class II: fbaA (E5769_01080).
* D-Fructose 1,6-bisphosphate => D-Fructose 6-phosphate. D-Fructose 1,6-bisphosphate + H2O <=> D-Fructose 6-phosphate + Orthophosphate (R00762, EC 3.1.3.11). Catalysed by fructose-1,6-bisphosphatase II: glpX (E5769_20875).
* D-Erythrose 4-phosphate + Glycerone phosphate => Sedoheptulose 1,7-bisphosphate. Sedoheptulose 1,7-bisphosphate <=> Glycerone phosphate + D-Erythrose 4-phosphate (R01829, EC 4.1.2.13). Catalysed by fructose-bisphosphate aldolase, class II: fbaA.
* D-Erythrose 4-phosphate + D-Fructose 6-phosphate => Sedoheptulose 7-phosphate + D-Glyceraldehyde 3-phosphate. Sedoheptulose 7-phosphate + D-Glyceraldehyde 3-phosphate <=> D-Erythrose 4-phosphate + D-Fructose 6-phosphate (R08575, EC 2.2.1.2). Catalysed by transaldolase: tal (E5769_13445).
